Murein Recycling in Lactobacillus algidus DSM 15638
Subsystem of EMBL GEMs Lactobacillus algidus DSM 15638, a genome-scale metabolic model of Lactobacillus algidus DSM 15638. It holds 3 reactions and 2 genes.
The model file names no subsystems; reactions are grouped by the subsystem or pathway that their identifiers have in BiGG, VMH, KEGG or MetaCyc, so a group may be only a fragment of its pathway.

reaction | equation | compartment | EC | gene rule | PMID
ALAALAD: D-alanine-D-alanine dipeptidase | D-Alanyl-D-alanine + H2O => 2 D-Alanine | cytosol | 3.4.13.22 | AC19D9_RS01385 [WP_057974526_1] | -
MLTGY1pp: Murein lytic transglycosylase (murein4p4p) (periplasm) | Two linked disacharide tetrapeptide murein units (uncrosslinked, middle of chain) => 2 N-Acetyl-D-glucosamine(anhydrous)N-Acetylmuramyl-tetrapeptide | periplasm | - | - | -
AGM4PApp: N-Acetyl-D-glucosamine(anhydrous)N-Acetylmuramyl-tetrapeptide amidase (periplasm) | N-Acetyl-D-glucosamine(anhydrous)N-Acetylmuramyl-tetrapeptide + H2O => L-alanine-D-glutamate-meso-2,6-diaminoheptanedioate-D-alanine + N-Acetyl-D-glucosamine(anhydrous)N-Acetylmuramic acid | periplasm | - | WP_083478920.1 | -

Genes: WP_083478920.1, AC19D9_RS01385